AGORA 1.03 Comamonas testosteroni CNB-2: Aminosugar metabolism
Organism: Comamonas testosteroni CNB-2
9 reactions and 10 genes.

- N-acetyl-D-mannosamine 6-phosphate(2-) <-> N-acetyl-D-glucosamine 6-phosphate(2-) in the cytosol. N-acetylmannosamine 6-phosphate epimerase (EC 5.1.3.9), encoded by g.2973.peg.843.
- CDPglucose -> CDP-4-dehydro-6-deoxy-D-glucose + H2O in the cytosol. CDPglucose 4,6-hydro-lyase, encoded by g.2973.peg.1907.
- D-Fructose 6-phosphate + L-glutamine -> D-Glucosamine 6-phosphate + L-glutamate(1-) in the cytosol. Glutamine-Fructose-6-Phosphate Transaminase (EC 2.6.1.16), encoded by 688245.4.peg.683.
- N-Acetyl-D-glucosamine 1-phosphate + H+ + UTP -> Diphosphate + UDP-N-acetyl-alpha-D-glucosamine(2-) in the cytosol. UDP-N-Acetylglucosamine Diphosphorylase (EC 2.7.7.23), encoded by 688245.4.peg.679.
- UDP-N-acetyl-alpha-D-glucosamine(2-) <-> UDP-N-acetyl-D-mannosamine in the cytosol. UDP-N-acetylglucosamine 2-epimerase (EC 5.1.3.14), encoded by g.2973.peg.4671 or g.2973.peg.3382.
- H2O + UDP-N-acetyl-alpha-D-glucosamine(2-) <-> N-acetyl-D-mannosamine + H+ + UDP in the cytosol. UDP-N-acetyl-D-glucosamine 2-epimerase (Hydrolysis) (EC 3.2.1.183, 5.1.3.14, 5.1.3.7), encoded by g.2973.peg.4671 or g.2973.peg.3382.
- UDP-N-acetyl-alpha-D-glucosamine(2-) <-> UDP-N-acetyl-D-galactosamine(2-) in the cytosol. UDP-N-Acetylglucosamine 4-Epimerase (EC 5.1.3.2, 5.1.3.7), encoded by g.2973.peg.3968 or g.2973.peg.2775.
- (R)-3-Hydroxytetradecanoyl-[acyl-carrier protein] + UDP-N-acetyl-alpha-D-glucosamine(2-) <-> acyl carrier protein + UDP-3-O-(3-hydroxytetradecanoyl)-N-acetylglucosamine in the cytosol. UDP-N-acetylglucosamine acyltransferase (EC 2.3.1.129), encoded by g.2973.peg.2233.
- Phosphoenolpyruvate + UDP-N-acetyl-alpha-D-glucosamine(2-) <-> phosphate + UDP-N-acetyl-3-O-(1-carboxyvinyl)-D-glucosamine in the cytosol. UDP-N-acetylglucosamine 1-carboxyvinyltransferase (EC 2.5.1.7), encoded by g.2973.peg.4867.